One subsystem of Rhizobium_leguminosarum_2A1_SEED_model (elenagasl/regolith-fertilization-models), a genome-scale metabolic model of Rhizobium leguminosarum: 18 reactions and 35 genes.
The model file names no subsystems; reactions are grouped by the subsystem or pathway that their identifiers have in BiGG, VMH, KEGG or MetaCyc, so a group may be only a fragment of its pathway.

1. CDPglucose 4,6-hydro-lyase, EC 4.2.1.45
   CDP-glucose → H2O + CDP-4-dehydro-6-deoxy-D-glucose  (cytosol_0)
   Genes: fig|384.1066.peg.1748 or fig|384.1066.peg.556

2. N-Acetyl-D-glucosamine 1-phosphate 1,6-phosphomutase, EC 5.4.2.3
   N-Acetyl-D-glucosamine 6-phosphate ⇌ N-Acetyl-D-glucosamine1-phosphate  (cytosol_0)
   Genes: fig|384.1066.peg.1570

3. UTP:N-acetyl-alpha-D-glucosamine-1-phosphate uridylyltransferase, EC 2.7.7.23
   UTP + N-Acetyl-D-glucosamine1-phosphate ⇌ PPi + UDP-N-acetylglucosamine  (cytosol_0)
   Genes: (fig|384.1066.peg.3940 and fig|384.1066.peg.3940) or fig|384.1066.peg.5990

4. UDP-N-acetyl-D-glucosamine 4-epimerase, EC 5.1.3.2, 5.1.3.7
   UDP-N-acetylglucosamine ⇌ UDP-N-acetyl-D-galactosamine  (cytosol_0)
   Genes: fig|384.1066.peg.7489 or fig|384.1066.peg.6434 or fig|384.1066.peg.2022 or fig|384.1066.peg.5862 or fig|384.1066.peg.5740 or fig|384.1066.peg.5002 or fig|384.1066.peg.3579 or fig|384.1066.peg.5834 or fig|384.1066.peg.1232 or fig|384.1066.peg.1968 or fig|384.1066.peg.1386 or fig|384.1066.peg.3389

5. Phosphoenolpyruvate UDP N acetyl D glucosamine 1 carboxyvinyl transferase, EC 2.5.1.7
   UDP-N-acetylglucosamine + Phosphoenolpyruvate ⇌ Phosphate + UDP-N-acetylglucosamine enolpyruvate  (cytosol_0)
   Genes: fig|384.1066.peg.2052

6. UDP-N-acetylmuramate:NADP+ oxidoreductase, EC 1.1.1.158, 1.3.1.98
   NADP + UDP-MurNAc ⇌ NADPH + H+ + UDP-N-acetylglucosamine enolpyruvate  (cytosol_0)
   Genes: fig|384.1066.peg.5003

7. N-Acetyl-D-glucosamine-6-phosphate amidohydrolase, EC 3.5.1.25
   H2O + N-Acetyl-D-glucosamine 6-phosphate ⇌ Acetate + D-Glucosamine phosphate  (cytosol_0)
   Genes: fig|384.1066.peg.1166

8. D glucosamine 6 phosphate aminohydrolase ketol isomerizing, EC 3.5.99.6
   H2O + D-Glucosamine phosphate → NH3 + D-fructose-6-phosphate  (cytosol_0)
   Genes: fig|384.1066.peg.8071 or fig|384.1066.peg.1167 or fig|384.1066.peg.5714 or fig|384.1066.peg.6508

9. D-Glucosamine 1-phosphate 1,6-phosphomutase, EC 5.4.2.10
   D-Glucosamine1-phosphate ⇌ D-Glucosamine phosphate  (cytosol_0)
   Genes: fig|384.1066.peg.5820

10. CDP-abequose:NADP+ 4-oxidoreductase, EC 1.1.1.-, 1.1.1.341, 4.2.1.-
   NADPH + H+ + CDP-4-dehydro-3,6-dideoxy-D-glucose ⇌ NADP + CDP-abequose  (cytosol_0)
   Genes: fig|384.1066.peg.7233

11. UDP glucose 4 6 hydro lyase UDP 4 dehydro 6 deoxy D glucose forming, EC 4.2.1.76
   UDP-glucose ⇌ H2O + UDP-4-oxo-6-deoxy-D-glucose  (cytosol_0)
   Genes: fig|384.1066.peg.6338 or fig|384.1066.peg.3880 or fig|384.1066.peg.6337

12. UDP-6-sulfo-6-deoxyglucose sulfohydrolase, EC 3.13.1.1
   UDP-glucose + Sulfite ⇌ H2O + UDP-6-sulfoquinovose  (cytosol_0)
   Genes: fig|384.1066.peg.5832

13. Acetyl-CoA:D-glucosamine-1-phosphate N-acetyltransferase, EC 2.3.1.157
   Acetyl-CoA + D-Glucosamine1-phosphate → CoA + H+ + N-Acetyl-D-glucosamine1-phosphate  (cytosol_0)
   Genes: fig|384.1066.peg.3940 and fig|384.1066.peg.3940

14. N acetyl D glucosamine 2 epimerase, EC 2.7.1.59, 5.1.3.8
   N-Acetyl-D-glucosamine ⇌ N-Acetyl-D-mannosamine  (cytosol_0)
   Genes: fig|384.1066.peg.5066

15. phosphoenolpyruvate N acetyl D mannosamine C 1 carboxyvinyltransferase phosphate hydrolysing 2 carboxy 2 oxoethyl forming, EC 2.5.1.56, 4.1.3.19
   H2O + Phosphoenolpyruvate + N-Acetyl-D-mannosamine → Phosphate + Neu5Ac  (cytosol_0)
   Genes: fig|384.1066.peg.2249

16. CTP N acetylneuraminate cytidylyltransferase, EC 2.7.7.43
   CTP + Neu5Ac → PPi + H+ + CMP-N-acetylneuraminate  (cytosol_0)
   Genes: fig|384.1066.peg.2252

17. ATP:N-acyl-D-mannosamine 6-phosphotransferase, EC 2.7.1.60
   ATP + N-Acetyl-D-mannosamine ⇌ ADP + H+ + N-Acetylmannosamine 6-phosphate  (cytosol_0)
   Genes: fig|384.1066.peg.6101

18. UDP-N-acetyl-D-glucosaminuronate 4-epimerase, EC 5.1.3.-
   UDP-N-acetyl-D-glucosaminouronate ⇌ UDP-N-acetyl-D-galactosaminuronic acid  (cytosol_0)
   Genes: fig|384.1066.peg.5557

Subsystem: Amino sugar and nucleotide sugar metabolism